Folate biosynthesis in an organism or community that the file does not name
Subsystem of iGEL601 (margu2/iGEL604-GEM), a genome-scale metabolic model of an organism or community that the file does not name. It holds 11 reactions and 10 genes.
The model file names no subsystems; reactions are grouped by the subsystem or pathway that their identifiers have in BiGG, VMH, KEGG or MetaCyc, so a group may be only a fragment of its pathway.

- H2O + GTP ⇌ Formamidopyrimidine nucleoside triphosphate. GTP 8,9-hydrolase, encoded by IB49_02845.
- H2O + Formamidopyrimidine nucleoside triphosphate → Formate + 2,5-Diaminopyrimidine nucleoside triphosphate. formamidopyrimidine nucleoside triphosphate amidohydrolase, encoded by IB49_02845.
- L-Glutamine + Chorismate ⇌ L-Glutamate + 4-Amino-4-deoxychorismate. chorismate:L-glutamine aminotransferase, encoded by IB49_10550 or IB49_10555.
- 4-Amino-4-deoxychorismate → Pyruvate + H+ + 4-Aminobenzoate. 4-amino-4-deoxychorismate pyruvate-lyase, encoded by IB49_10560 or IB49_10550.
- 4-Aminobenzoate + 6-(Hydroxymethyl)-7,8-dihydropterin ⇌ H2O + Dihydropteroate. 6-(hydroxymethyl)-7,8-dihydropterin:4-aminobenzoate 2-amino-4-hydroxydihydropteridine-6-methenyltransferase, encoded by IB49_10565.
- 4-Aminobenzoate + 6-Hydroxymethyl-7,8-dihydropterin diphosphate → Diphosphate + Dihydropteroate. (7,8-dihydropterin-6-yl)methyl diphosphate:4-aminobenzoate 2-amino-4-hydroxy-7,8-dihydropteridine-6-methenyltransferase, encoded by IB49_10565.
- 7,8-Dihydroneopterin ⇌ Glycolaldehyde + 6-(Hydroxymethyl)-7,8-dihydropterin. 7,8-dihydroneopterin glycolaldehyde-lyase [6-(hydroxymethyl)-7,8-dihydropterin-forming], encoded by IB49_10575 or IB49_10570.
- ATP + 6-(Hydroxymethyl)-7,8-dihydropterin → AMP + H+ + 6-Hydroxymethyl-7,8-dihydropterin diphosphate. ATP:6-hydroxymethyl-7,8-dihydropterin 6'-diphosphotransferase, encoded by IB49_10565 or IB49_10575.
- 2 NADP+ + 7-Aminomethyl-7-carbaguanine ⇌ 2 NADPH + 2 H+ + 7-Cyano-7-carbaguanine. 7-aminomethyl-7-carbaguanine:NADP+ oxidoreductase, encoded by IB49_15180.
- ATP + Ammonia + 7-Carboxy-7-carbaguanine ⇌ H2O + ADP + Orthophosphate + 7-Cyano-7-carbaguanine. 7-carboxy-7-carbaguanine:ammonia ligase (ADP-forming), encoded by IB49_15165.
- 6-Carboxy-5,6,7,8-tetrahydropterin → Ammonia + 7-Carboxy-7-carbaguanine. 6-carboxy-5,6,7,8-tetrahydropterin ammonia-lyase, encoded by IB49_15175.

Genes: IB49_02845, IB49_10550, IB49_10555, IB49_10565, IB49_10575, IB49_10570, IB49_10560, IB49_15180, IB49_15165, IB49_15175